Fatty acid elongation in Lactobacillus psittaci DSM 15354
Subsystem of Lactobacillus psittaci DSM 15354 (Tjmoutinho/Lactobacillus), a genome-scale metabolic model of Lactobacillus psittaci DSM 15354. It holds 13 reactions and 2 genes.
The model file names no subsystems; reactions are grouped by the subsystem or pathway that their identifiers have in BiGG, VMH, KEGG or MetaCyc, so a group may be only a fragment of its pathway.

1. (S)-3-Hydroxyhexadecanoyl-CoA:NAD+ oxidoreductase (rxn03239_c), EC 1.1.1.211, 1.1.1.35
   NAD + (S)-3-Hydroxyhexadecanoyl-CoA ⇌ NADH + H+ + 3-Oxopalmitoyl-CoA  (cytosol)
   Genes: 1122152_._3_._peg_._163 or 1122152_._3_._peg_._163

2. myristoyl-CoA:acetylCoA C-myristoyltransferase (rxn02804_c), EC 2.3.1.155, 2.3.1.16
   Acetyl-CoA + Myristoyl-CoA ⇌ CoA + 3-Oxopalmitoyl-CoA  (cytosol)
   Genes: 1122152_._3_._peg_._562

3. Hexanoyl-CoA:acetyl-CoA C-acyltransferase (rxn03248_c), EC 2.3.1.16
   Acetyl-CoA + Hexanoyl-CoA ⇌ CoA + 3-Oxooctanoyl-CoA  (cytosol)
   Genes: 1122152_._3_._peg_._562

4. (S)-Hydroxyoctanoyl-CoA:NAD+ oxidoreductase (rxn03246_c), EC 1.1.1.211, 1.1.1.35
   NAD + (S)-Hydroxyoctanoyl-CoA ⇌ NADH + H+ + 3-Oxooctanoyl-CoA  (cytosol)
   Genes: 1122152_._3_._peg_._163 or 1122152_._3_._peg_._163

5. (S)-3-Hydroxytetradecanoyl-CoA:NAD+ oxidoreductase (rxn06777_c), EC 1.1.1.211, 1.1.1.35
   NAD + (S)-3-Hydroxytetradecanoyl-CoA ⇌ NADH + H+ + 3-Oxotetradecanoyl-CoA  (cytosol)
   Genes: 1122152_._3_._peg_._163 or 1122152_._3_._peg_._163

6. Lauroyl-CoA:acetyl-CoA C-acyltransferase (rxn06510_c), EC 2.3.1.16
   Acetyl-CoA + Lauroyl-CoA ⇌ CoA + 3-Oxotetradecanoyl-CoA  (cytosol)
   Genes: 1122152_._3_._peg_._562

7. (S)-Hydroxydecanoyl-CoA:NAD+ oxidoreductase (rxn03244_c), EC 1.1.1.211, 1.1.1.35
   NAD + (S)-Hydroxydecanoyl-CoA ⇌ NADH + H+ + 3-Oxodecanoyl-CoA  (cytosol)
   Genes: 1122152_._3_._peg_._163 or 1122152_._3_._peg_._163

8. Octanoyl-CoA:acetyl-CoA C-acyltransferase (rxn02680_c), EC 2.3.1.16
   Acetyl-CoA + Octanoyl-CoA ⇌ CoA + 3-Oxodecanoyl-CoA  (cytosol)
   Genes: 1122152_._3_._peg_._562

9. Decanoyl-CoA:acetyl-CoA C-acyltransferase (rxn03243_c), EC 2.3.1.16
   Acetyl-CoA + Decanoyl-CoA ⇌ CoA + 3-Oxododecanoyl-CoA  (cytosol)
   Genes: 1122152_._3_._peg_._562

10. (S)-3-Hydroxydodecanoyl-CoA:NAD+ oxidoreductase (rxn03242_c), EC 1.1.1.211, 1.1.1.35
   NAD + (S)-3-Hydroxydodecanoyl-CoA ⇌ NADH + H+ + 3-Oxododecanoyl-CoA  (cytosol)
   Genes: 1122152_._3_._peg_._163 or 1122152_._3_._peg_._163

11. (3S)-3-Hydroxyacyl-CoA:NAD+ oxidoreductase (rxn06037_c), EC 1.1.1.-, 1.1.1.211, 1.1.1.35
   NAD + (S)-3-Hydroxyacyl-CoA ⇌ NADH + H+ + 3-Oxoacyl-CoA  (cytosol)
   Genes: 1122152_._3_._peg_._163

12. (S)-Hydroxyhexanoyl-CoA:NAD+ oxidoreductase (rxn03249_c), EC 1.1.1.211, 1.1.1.35
   NAD + (S)-Hydroxyhexanoyl-CoA ⇌ NADH + H+ + 3-Oxohexanoyl-CoA  (cytosol)
   Genes: 1122152_._3_._peg_._163 or 1122152_._3_._peg_._163

13. butanoyl-CoA:acetyl-CoA C-butanoyltransferase (rxn00874_c), EC 2.3.1.16, 2.3.1.9
   Acetyl-CoA + Butyryl-CoA ⇌ CoA + 3-Oxohexanoyl-CoA  (cytosol)
   Genes: 1122152_._3_._peg_._562 or 1122152_._3_._peg_._562

Genes: 1122152_._3_._peg_._163, 1122152_._3_._peg_._562